A KEGG organism pathway
Organism: Rhizobium etli CIAT 652 (Prokaryotes > Bacteria > Alphaproteobacteria > Rhizobium)
The steps and any description are KEGG's general ones. This genome's genes are matched to them by orthology.

Reaction sequence 1
1) Uracil <=> 5,6-Dihydrouracil. 5,6-Dihydrouracil + NAD+ <=> Uracil + NADH + H+ (R00977, EC 1.3.1.1). Catalysed by dihydropyrimidine dehydrogenase (NAD+) subunit PreT: RHECIAT_CH0003523; dihydropyrimidine dehydrogenase (NAD+) subunit PreA: pydA (RHECIAT_CH0003524).
2) 5,6-Dihydrouracil <=> 3-Ureidopropionate. 5,6-Dihydrouracil + H2O <=> 3-Ureidopropionate (R02269, EC 3.5.2.2). Catalysed by dihydropyrimidinase: dht (RHECIAT_CH0003535).
3) 3-Ureidopropionate => beta-Alanine. 3-Ureidopropionate + H2O <=> beta-Alanine + CO2 + Ammonia (R00905, EC 3.5.1.6). Catalysed by beta-ureidopropionase / N-carbamoyl-L-amino-acid hydrolase: RHECIAT_CH0000388, RHECIAT_CH0002234, amaB (RHECIAT_CH0003533).
4) New starting compound: Thymine <=> (R)-5,6-Dihydrothymine. (R)-5,6-Dihydrothymine + NAD+ <=> Thymine + NADH + H+ (R11026, EC 1.3.1.1). Catalysed by dihydropyrimidine dehydrogenase (NAD+) subunit PreT: RHECIAT_CH0003523; dihydropyrimidine dehydrogenase (NAD+) subunit PreA: pydA.
5) (R)-5,6-Dihydrothymine <=> (R)-3-Ureidoisobutyrate. (R)-5,6-Dihydrothymine + H2O <=> (R)-3-Ureidoisobutyrate (R03055, EC 3.5.2.2). Catalysed by dihydropyrimidinase: dht.
6) (R)-3-Ureidoisobutyrate => (R)-3-Amino-2-methylpropanoate. (R)-3-Ureidoisobutyrate + H2O <=> (R)-3-Amino-2-methylpropanoate + CO2 + Ammonia (R04666, EC 3.5.1.6). Catalysed by beta-ureidopropionase / N-carbamoyl-L-amino-acid hydrolase: RHECIAT_CH0000388, RHECIAT_CH0002234, amaB.

Reaction sequence 2
1) UDP => dUDP. dUDP + Thioredoxin disulfide + H2O <=> Thioredoxin + UDP (R02018, EC 1.17.4.1). Catalysed by ribonucleoside-diphosphate reductase alpha chain: nrdE (RHECIAT_CH0003989), RHECIAT_CH0001839; ribonucleoside-diphosphate reductase beta chain: nrdF (RHECIAT_CH0003988).
2) dUDP <=> dUTP. ATP + dUDP <=> ADP + dUTP (R02331, EC 2.7.4.6). Catalysed by nucleoside-diphosphate kinase: ndk (RHECIAT_CH0001540).
3) dUTP => dUMP. dUTP + H2O <=> dUMP + Diphosphate (R02100, EC 3.6.1.23). Catalysed by dUTP diphosphatase: dut (RHECIAT_CH0000369).
4) dUMP => dTMP. dUMP + 5,10-Methylenetetrahydrofolate <=> Dihydrofolate + dTMP (R02101, EC 2.1.1.45). Catalysed by thymidylate synthase: thyA (RHECIAT_CH0002942).
5) dTMP => dTDP. ATP + dTMP <=> ADP + dTDP (R02094, EC 2.7.4.9). Catalysed by dTMP kinase: tmk (RHECIAT_CH0002245).
6) dTDP <=> dTTP. ATP + dTDP <=> ADP + dTTP (R02093, EC 2.7.4.6). Catalysed by nucleoside-diphosphate kinase: ndk.

Reaction sequence 3
1) UMP <=> UDP. ATP + UMP <=> ADP + UDP (R00158, EC 2.7.4.22). Catalysed by uridylate kinase: pyrH (RHECIAT_CH0002012).
2) UDP <=> UTP. ATP + UDP <=> ADP + UTP (R00156, EC 2.7.4.6). Catalysed by nucleoside-diphosphate kinase: ndk.
3) UTP => CTP. ATP + UTP + Ammonia <=> ADP + Orthophosphate + CTP (R00571, EC 6.3.4.2). Catalysed by CTP synthase: pyrG (RHECIAT_CH0002271). Alternatively: ATP + UTP + L-Glutamine + H2O <=> ADP + Orthophosphate + CTP + L-Glutamate (R00573, EC 6.3.4.2). Catalysed by CTP synthase: pyrG.
4) CTP <=> CDP. ATP + CDP <=> ADP + CTP (R00570, EC 2.7.4.6). Catalysed by nucleoside-diphosphate kinase: ndk.

Reaction sequence 4
1) ADP => dADP. dADP + Thioredoxin disulfide + H2O <=> Thioredoxin + ADP (R02017, EC 1.17.4.1). Catalysed by ribonucleoside-diphosphate reductase alpha chain: nrdE, RHECIAT_CH0001839; ribonucleoside-diphosphate reductase beta chain: nrdF.
2) dADP => dATP. ATP + dADP <=> ADP + dATP (R01137, EC 2.7.4.6). Catalysed by nucleoside-diphosphate kinase: ndk.
3) New starting compound: GDP => dGDP. dGDP + Thioredoxin disulfide + H2O <=> GDP + Thioredoxin (R02019, EC 1.17.4.1). Catalysed by ribonucleoside-diphosphate reductase alpha chain: nrdE, RHECIAT_CH0001839; ribonucleoside-diphosphate reductase beta chain: nrdF.
4) dGDP => dGTP. ATP + dGDP <=> ADP + dGTP (R01857, EC 2.7.4.6). Catalysed by nucleoside-diphosphate kinase: ndk.
5) New starting compound: CDP => dCDP. dCDP + Thioredoxin disulfide + H2O <=> Thioredoxin + CDP (R02024, EC 1.17.4.1). Catalysed by ribonucleoside-diphosphate reductase alpha chain: nrdE, RHECIAT_CH0001839; ribonucleoside-diphosphate reductase beta chain: nrdF.
6) dCDP <=> dCTP. ATP + dCDP <=> ADP + dCTP (R02326, EC 2.7.4.6). Catalysed by nucleoside-diphosphate kinase: ndk.
7) New starting compound: UDP => dUDP. Reaction R02018 (nrdE, RHECIAT_CH0001839, nrdF), as in step 1 of reaction sequence 2.
8) dUDP <=> dUTP. Reaction R02331 (ndk), as in step 2 of reaction sequence 2.

Reaction sequence 5
1) L-Glutamine => Carbamoyl phosphate. 2 ATP + L-Glutamine + HCO3- + H2O <=> 2 ADP + Orthophosphate + L-Glutamate + Carbamoyl phosphate (R00575, EC 6.3.5.5). Catalysed by carbamoyl-phosphate synthase large subunit: carB (RHECIAT_CH0003133); carbamoyl-phosphate synthase small subunit: carA (RHECIAT_CH0003124).
2) Carbamoyl phosphate => N-Carbamoyl-L-aspartate. Carbamoyl phosphate + L-Aspartate <=> Orthophosphate + N-Carbamoyl-L-aspartate (R01397, EC 2.1.3.2). Catalysed by aspartate carbamoyltransferase catalytic subunit: pyrB (RHECIAT_CH0001715).
3) N-Carbamoyl-L-aspartate <=> (S)-Dihydroorotate. (S)-Dihydroorotate + H2O <=> N-Carbamoyl-L-aspartate (R01993, EC 3.5.2.3). Catalysed by dihydroorotase: RHECIAT_PA0000241, RHECIAT_CH0001714, pyrC (RHECIAT_CH0000540).
4) (S)-Dihydroorotate <=> Orotate. (S)-Dihydroorotate + Quinone <=> Orotate + Hydroquinone (R01868, EC 1.3.5.2). Catalysed by dihydroorotate dehydrogenase: pyrD (RHECIAT_CH0000610).
5) Orotate + 5-Phospho-alpha-D-ribose 1-diphosphate <=> Orotidine 5'-phosphate. Orotidine 5'-phosphate + Diphosphate <=> Orotate + 5-Phospho-alpha-D-ribose 1-diphosphate (R01870, EC 2.4.2.10). Catalysed by orotate phosphoribosyltransferase: pyrE (RHECIAT_CH0000545).
6) Orotidine 5'-phosphate => UMP. Orotidine 5'-phosphate <=> UMP + CO2 (R00965, EC 4.1.1.23). Catalysed by orotidine-5'-phosphate decarboxylase: pyrF (RHECIAT_CH0000352).

Further reactions
Uracil => (Z)-3-Ureidoacrylate peracid. Uracil + Reduced FMN + Oxygen <=> (Z)-3-Ureidoacrylate peracid + FMN (R09936, EC 1.14.99.46). Catalysed by flavin reductase: RHECIAT_PB0000133.
Uracil => UMP. UMP + Diphosphate <=> Uracil + 5-Phospho-alpha-D-ribose 1-diphosphate (R00966, EC 2.4.2.9). Catalysed by uracil phosphoribosyltransferase: upp (RHECIAT_CH0000241).
UMP => Uridine. UMP + H2O <=> Uridine + Orthophosphate (R00963, EC 3.1.3.5). Catalysed by 5'/3'-nucleotidase: surE (RHECIAT_CH0001913); 5'-nucleotidase / UDP-sugar diphosphatase: RHECIAT_CH0003809.
Uracil <=> Pseudouridine 5'-phosphate. Uracil + D-Ribose 5-phosphate <=> Pseudouridine 5'-phosphate + H2O (R01055, EC 4.2.1.70). Catalysed by pseudouridylate synthase: RHECIAT_CH0002422.
dUMP => dUDP. ATP + dUMP <=> ADP + dUDP (R02098, EC 2.7.4.9). Catalysed by dTMP kinase: tmk.
dUMP => Deoxyuridine. dUMP + H2O <=> Deoxyuridine + Orthophosphate (R02102, EC 3.1.3.5, 3.1.3.89). Catalysed by 5'/3'-nucleotidase: surE; 5'-nucleotidase: RHECIAT_CH0001471; 5'-nucleotidase / UDP-sugar diphosphatase: RHECIAT_CH0003809.
Deoxyuridine => dUMP. ATP + Deoxyuridine <=> ADP + dUMP (R02099, EC 2.7.1.21). Catalysed by thymidine kinase: tdk (RHECIAT_CH0003242).
Deoxyuridine <=> Uracil. Deoxyuridine + Orthophosphate <=> Uracil + 2-Deoxy-D-ribose 1-phosphate (R02484, EC 2.4.2.4). Catalysed by thymidine phosphorylase: deoA (RHECIAT_CH0000239).
dTMP => Thymidine. dTMP + H2O <=> Thymidine + Orthophosphate (R01569, EC 3.1.3.5, 3.1.3.89). Catalysed by 5'/3'-nucleotidase: surE; 5'-nucleotidase: RHECIAT_CH0001471; 5'-nucleotidase / UDP-sugar diphosphatase: RHECIAT_CH0003809.
Thymidine => dTMP. ATP + Thymidine <=> ADP + dTMP (R01567, EC 2.7.1.21). Catalysed by thymidine kinase: tdk.
Thymidine <=> Thymine + 2-Deoxy-D-ribose 1-phosphate. Thymidine + Orthophosphate <=> Thymine + 2-Deoxy-D-ribose 1-phosphate (R01570, EC 2.4.2.4). Catalysed by thymidine phosphorylase: deoA.
dTTP => dTMP. dTTP + H2O <=> dTMP + Diphosphate (R11323, EC 3.6.1.9, 3.6.1.-). Catalysed by nucleoside triphosphate diphosphatase: mazG (RHECIAT_CH0002068); nucleoside triphosphate pyrophosphatase: RHECIAT_CH0000003, maf (RHECIAT_CH0000660).
UTP => UMP. UTP + H2O <=> UMP + Diphosphate (R00662, EC 3.6.1.9, 3.6.1.-). Catalysed by nucleoside triphosphate diphosphatase: mazG; nucleoside triphosphate pyrophosphatase: RHECIAT_CH0000003, maf.
CTP => CMP. CTP + H2O <=> CMP + Diphosphate (R00515, EC 3.6.1.9, 3.6.1.-). Catalysed by nucleoside triphosphate diphosphatase: mazG; nucleoside triphosphate pyrophosphatase: RHECIAT_CH0000003, maf.
Cytosine => Uracil. Cytosine + H2O <=> Uracil + Ammonia (R00974, EC 3.5.4.1). Catalysed by cytosine/creatinine deaminase: codAc1 (RHECIAT_PC0000096), codAc2 (RHECIAT_PC0000209).
CMP => Cytidine. CMP + H2O <=> Cytidine + Orthophosphate (R00511, EC 3.1.3.5). Catalysed by 5'/3'-nucleotidase: surE; 5'-nucleotidase / UDP-sugar diphosphatase: RHECIAT_CH0003809.
CMP <=> CDP. ATP + CMP <=> ADP + CDP (R00512, EC 2.7.4.25). Catalysed by CMP/dCMP kinase: cmk (RHECIAT_CH0000102).
dCMP => Deoxycytidine. dCMP + H2O <=> Deoxycytidine + Orthophosphate (R01664, EC 3.1.3.5, 3.1.3.89). Catalysed by 5'/3'-nucleotidase: surE; 5'-nucleotidase: RHECIAT_CH0001471; 5'-nucleotidase / UDP-sugar diphosphatase: RHECIAT_CH0003809.
dCMP <=> dCDP. ATP + dCMP <=> ADP + dCDP (R01665, EC 2.7.4.25). Catalysed by CMP/dCMP kinase: cmk.
2'-Deoxy-5-hydroxymethylcytidine-5'-diphosphate => 2'-Deoxy-5-hydroxymethylcytidine-5'-triphosphate. 2'-Deoxy-5-hydroxymethylcytidine-5'-diphosphate + ATP <=> 2'-Deoxy-5-hydroxymethylcytidine-5'-triphosphate + ADP (R00139, EC 2.7.4.6). Catalysed by nucleoside-diphosphate kinase: ndk.
Deoxycytidine => Deoxyuridine. Deoxycytidine + H2O <=> Deoxyuridine + Ammonia (R02485, EC 3.5.4.5). Catalysed by cytidine deaminase: cdd (RHECIAT_CH0000236).
dCTP => dUTP. dCTP + H2O <=> dUTP + Ammonia (R02325, EC 3.5.4.13). Catalysed by dCTP deaminase: dcd (RHECIAT_CH0000597).
Cytidine => Uridine. Cytidine + H2O <=> Uridine + Ammonia (R01878, EC 3.5.4.5). Catalysed by cytidine deaminase: cdd.
5-Methylcytosine => Thymine. 5-Methylcytosine + H2O <=> Thymine + Ammonia (R01411, EC 3.5.4.1). Catalysed by cytosine/creatinine deaminase: codAc1, codAc2.
2',3'-Cyclic UMP => 3'-UMP. 2',3'-Cyclic UMP + H2O <=> 3'-UMP (R03538, EC 3.1.4.16). Catalysed by 2',3'-cyclic-nucleotide 2'-phosphodiesterase / 3'-nucleotidase: cpdB (RHECIAT_CH0001854); 2',3'-cyclic-nucleotide 2'-phosphodiesterase: RHECIAT_CH0003711.
3'-UMP => Uridine. 3'-UMP + H2O <=> Uridine + Orthophosphate (R01877, EC 3.1.3.6). Catalysed by 2',3'-cyclic-nucleotide 2'-phosphodiesterase / 3'-nucleotidase: cpdB; 5'/3'-nucleotidase: surE.
2',3'-Cyclic CMP => 3'-CMP. 2',3'-Cyclic CMP + H2O <=> 3'-CMP (R03929, EC 3.1.4.16). Catalysed by 2',3'-cyclic-nucleotide 2'-phosphodiesterase / 3'-nucleotidase: cpdB; 2',3'-cyclic-nucleotide 2'-phosphodiesterase: RHECIAT_CH0003711.
3'-CMP => Cytidine. 3'-CMP + H2O <=> Cytidine + Orthophosphate (R02370, EC 3.1.3.6). Catalysed by 2',3'-cyclic-nucleotide 2'-phosphodiesterase / 3'-nucleotidase: cpdB; 5'/3'-nucleotidase: surE.

Name of this pathway: Pyrimidine metabolism - Rhizobium etli CIAT 652
KEGG pathway rec00240
Class: Metabolism > Nucleotide metabolism

Modules complete in this genome
Pyrimidine degradation, uracil => beta-alanine, thymine => 3-aminoisobutanoate (M00046)
Pyrimidine ribonucleotide biosynthesis, UMP => UDP/UTP,CDP/CTP (M00052)
Deoxyribonucleotide biosynthesis, ADP/GDP/CDP/UDP => dATP/dGTP/dCTP/dUTP (M00053)
Pyrimidine deoxyribonucleotide biosynthesis, UDP => dTTP (M00938)
